Cardiolipin Biosynthesis CL(i-12:0/i-24:0/a-25:0/i-18:0) (SMP0054716, PW055624)

Organism: Homo sapiens
Category: Disease

Reactions and transport
1. NADH + Dihydroxyacetone phosphate + Hydrogen Ion => NAD + Glycerol 3-phosphate; catalysed by Glycerol-3-phosphate dehydrogenase [NAD(+)], cytoplasmic (GPD1)
2. Isododecanoyl-CoA + Glycerol 3-phosphate => Coenzyme A + LPA(i-12:0/0:0); catalysed by Glycerol-3-phosphate acyltransferase 1, mitochondrial (GPAM)
3. LPA(i-12:0/0:0) + Isotetracosanoyl-CoA => Coenzyme A + PA(i-12:0/i-24:0); catalysed by 1-acyl-sn-glycerol-3-phosphate acyltransferase epsilon (AGPAT5)
4. PA(i-12:0/i-24:0) + Cytidine triphosphate => CDP-DG(i-12:0/i-24:0) + Pyrophosphate; catalysed by Phosphatidate cytidylyltransferase 2 (CDS2); EC 2.7.7.41
5. CDP-DG(i-12:0/i-24:0) + Glycerol 3-phosphate => Cytidine monophosphate + PGP(i-12:0/i-24:0); catalysed by CDP-diacylglycerol--glycerol-3-phosphate 3-phosphatidyltransferase, mitochondrial (PGS1); EC 2.7.8.5
6. Water + PGP(i-12:0/i-24:0) => PG(i-12:0/i-24:0) + Phosphate; catalysed by Phosphatidylglycerophosphatase and protein-tyrosine phosphatase 1 (PTPMT1)
7. PG(i-12:0/i-24:0) + CDP-DG(a-25:0/i-18:0) => Cytidine monophosphate + CL(i-12:0/i-24:0/a-25:0/i-18:0); catalysed by Cardiolipin synthase (CRLS1)

Linked pathways
Glycolysis via Dihydroxyacetone phosphate

Proteins
Phosphatidate cytidylyltransferase 2 (CDS2, O95674); Cardiolipin synthase (CRLS1, Q9UJA2); CDP-diacylglycerol--glycerol-3-phosphate 3-phosphatidyltransferase, mitochondrial (PGS1, Q32NB8); Glycerol-3-phosphate acyltransferase 1, mitochondrial (GPAM, Q9HCL2); Glycerol-3-phosphate dehydrogenase [NAD(+)], cytoplasmic (GPD1, P21695); Phosphatidylglycerophosphatase and protein-tyrosine phosphatase 1 (PTPMT1, Q8WUK0); 1-acyl-sn-glycerol-3-phosphate acyltransferase epsilon (AGPAT5, Q9NUQ2)

Metabolites
CDP-DG(a-25:0/i-18:0); CDP-DG(i-12:0/i-24:0); CL(i-12:0/i-24:0/a-25:0/i-18:0); Coenzyme A; Cytidine monophosphate; Cytidine triphosphate; Dihydroxyacetone phosphate; Glycerol 3-phosphate; Hydrogen Ion; Isododecanoyl-CoA; Isotetracosanoyl-CoA; LPA(i-12:0/0:0); NAD; NADH; PA(i-12:0/i-24:0); PG(i-12:0/i-24:0); PGP(i-12:0/i-24:0); Phosphate; Pyrophosphate; Water

Description
Cardiolipin (CL) is an important component of the inner mitochondrial membrane where it constitutes about 20% of the total lipid composition. It is essential for the optimal function of numerous enzymes that are involved in mitochondrial energy metabolism. (Wikipedia) Cardiolipin biosynthesis occurs mainly in the mitochondria, but there also exists an alternative synthesis route for CDP-diacylglycerol that takes place in the endoplasmic reticulum. This second route may supplement this pathway. All membrane-localized enzymes are coloured dark green in the image. First, dihydroxyacetone phosphate (or glycerone phosphate) from glycolysis is used by the cytosolic enzyme glycerol-3-phosphate dehydrogenase [NAD(+)] to synthesize sn-glycerol 3-phosphate. Second, the mitochondrial outer membrane enzyme glycerol-3-phosphate acyltransferase esterifies an acyl-group to the sn-1 position of sn-glycerol 3-phosphate to form 1-acyl-sn-glycerol 3-phosphate (lysophosphatidic acid or LPA). Third, the enzyme 1-acyl-sn-glycerol-3-phosphate acyltransferase converts LPA into phosphatidic acid (PA or 1,2-diacyl-sn-glycerol 3-phosphate) by esterifying an acyl-group to the sn-2 position of the glycerol backbone. PA is then transferred to the inner mitochondrial membrane to continue cardiolipin synthesis. Fourth, magnesium-dependent phosphatidate cytidylyltransferase catalyzes the conversion of PA into CDP-diacylglycerol. Fifth, CDP-diacylglycerol--glycerol-3-phosphate 3-phosphatidyltransferase synthesizes phosphatidylglycerophosphate (PGP). Sixth, phosphatidylglycerophosphatase and protein-tyrosine phosphatase dephosphorylates PGP to form phosphatidylglycerol (PG). Last, cardiolipin synthase catalyzes the synthesis of cardiolipin by transferring a phosphatidyl group from a second CDP-diacylglycerol to PG. It requires a divalent metal cation cofactor. Newly synthesized cardiolipins undergo remodeling, a process carried out by the enzyme tafazzin. A mutated tafazzin gene disrupts this post-synthetic remodeling and causes Barth syndrome (BTHS), an X-linked human disease (PMID: 16973164). BTHS patients seem to lack acyl specificity and consequently, many potential cardiolipin species can exist (PMID: 16226238).

References
PMID 16678169, PMID 21173190, PMID 22409430, PMID 18238778, PMID 16460752, PMID 24549054, PMID 7772607, PMID 14702039, PMID 17974005